ModelinRefCondition_mgdg181_9_c (bgoli/cbmpy-dev): tRNA charging
Organism: an organism or community that the file does not name
19 reactions.
The model file names no subsystems; reactions are grouped by the subsystem or pathway that their identifiers have in BiGG, VMH, KEGG or MetaCyc, so a group may be only a fragment of its pathway.

1. Seryl-tRNA synthetase, EC 6.1.1.11
   ATP + L-Serine + tRNA(Ser) => Diphosphate + AMP + L-Seryl-tRNA(Ser)  (cytosol)

2. Threonyl-tRNA synthetase, EC 6.1.1.3
   ATP + L-Threonine + tRNA(Thr) => Diphosphate + AMP + L-Threonyl-tRNA(Thr)  (cytosol)

3. Prolyl-tRNA synthetase, EC 6.1.1.15
   ATP + L-Proline + tRNA(Pro) => Diphosphate + AMP + L-Prolyl-tRNA(Pro)  (cytosol)

4. Tryptophanyl-tRNA synthetase, EC 6.1.1.2
   ATP + L-Tryptophan + tRNA(Trp) => Diphosphate + AMP + L-Tryptophanyl-tRNA(Trp)  (cytosol)

5. Aspartyl-tRNA synthetase, EC 6.1.1.12, 6.1.1.23
   ATP + L-Aspartate + tRNA(Asp) => Diphosphate + AMP + L-Aspartyl-tRNA(Asp)  (cytosol)

6. Alanyl-tRNA synthetase, EC 6.1.1.7
   ATP + L-Alanine + tRNA(Ala) => Diphosphate + AMP + L-Alanyl-tRNA(Ala)  (cytosol)

7. Asparaginyl-tRNA synthetase, EC 6.1.1.22
   ATP + L-Asparagine + tRNA(Asn) => Diphosphate + AMP + L-Asparaginyl-tRNA(Asn)  (cytosol)

8. Arginyl-tRNA synthetase, EC 6.1.1.19
   ATP + L-Arginine + tRNA(Arg) => Diphosphate + AMP + L-Arginyl-tRNA(Arg)  (cytosol)

9. Lysyl-tRNA synthetase, EC 6.1.1.6
   ATP + L-Lysine + tRNA(Lys) => Diphosphate + AMP + L-Lysine-tRNA (Lys)  (cytosol)

10. Isoleucyl-tRNA synthetase, EC 6.1.1.5
   ATP + L-Isoleucine + tRNA(Ile) => Diphosphate + AMP + L-Isoleucyl-tRNA(Ile)  (cytosol)

11. Leucyl-tRNA synthetase, EC 6.1.1.4
   ATP + L-Leucine + tRNA(Leu) => Diphosphate + AMP + L-Leucyl-tRNA(Leu)  (cytosol)

12. Glycyl-tRNA synthetase, EC 6.1.1.14
   ATP + Glycine + tRNA(Gly) => Diphosphate + AMP + Glycyl-tRNA(Gly)  (cytosol)

13. Histidyl-tRNA synthetase, EC 6.1.1.21
   ATP + L-Histidine + tRNA(His) => Diphosphate + AMP + L-Histidyl-tRNA(His)  (cytosol)

14. Cysteinyl-tRNA synthetase, EC 6.1.1.15, 6.1.1.16
   ATP + L-Cysteine + tRNA(Cys) => Diphosphate + AMP + L-Cysteinyl-tRNA(Cys)  (cytosol)

15. Methionyl-tRNA synthetase, EC 6.1.1.10
   ATP + L-Methionine + tRNA(Met) => Diphosphate + AMP + L-Methionyl-tRNA (Met)  (cytosol)

16. Methionyl-tRNA formyltransferase, EC 2.1.2.9
   10-Formyltetrahydrofolate + L-Methionyl-tRNA (Met) => H+ + 5,6,7,8-Tetrahydrofolate + N-Formylmethionyl-tRNA  (cytosol)

17. tyrosyl-tRNA synthetase, EC 6.1.1.1
   ATP + L-Tyrosine + tRNA(Tyr) => Diphosphate + AMP + L-Tyrosyl-tRNA(Tyr)  (cytosol)

18. Valyl-tRNA synthetase, EC 6.1.1.9
   ATP + L-Valine + tRNA(Val) => Diphosphate + AMP + L-Valyl-tRNA(Val)  (cytosol)

19. Phenylalanyl-tRNA synthetase, EC 6.1.1.20
   ATP + L-Phenylalanine + tRNA(Phe) <=> Diphosphate + AMP + L-Phenylalanyl-tRNA(Phe)  (cytosol)